Valine, leucine and isoleucine biosynthesis in an organism or community that the file does not name
Subsystem of finalModels (diCenzo-GC/S_meliloti_pSymA_swapping), a genome-scale metabolic model of an organism or community that the file does not name. It holds 9 reactions and 6 genes.
The model file names no subsystems; reactions are grouped by the subsystem or pathway that their identifiers have in BiGG, VMH, KEGG or MetaCyc, so a group may be only a fragment of its pathway.

1. 3-Carboxy-3-hydroxy-4-methylpentanoate 3-methyl-2-oxobutanoate-lyase (rxn00902_c0), EC 2.3.3.13, 4.1.3.12
   H2O + Acetyl-CoA + 3-Methyl-2-oxobutanoate => CoA + H+ + 2-Isopropylmalate  (cytosol)
   Genes: smc02717 or (smc02717)

2. 2-Isopropylmalate hydro-lyase (rxn02789_c0), EC 4.2.1.33
   2-Isopropylmalate <=> H2O + 2-Isopropylmaleate  (cytosol)
   Genes: (smc03795 or smc03823) or ((smc03795 or smc03823))

3. 3-Isopropylmalate hydro-lyase (rxn02811_c0), EC 4.2.1.33
   3-Isopropylmalate <=> H2O + 2-Isopropylmaleate  (cytosol)
   Genes: (smc03823 and smc03795) or ((smc03823 and smc03795))

4. 3-Isopropylmalate:NAD+ oxidoreductase (rxn03062_c0), EC 1.1.1.85
   NAD + 3-Isopropylmalate <=> NADH + H+ + 2-isopropyl-3-oxosuccinate  (cytosol)
   Genes: smc04405 or (smc04405)

5. 2-Oxo-4-methyl-3-carboxypentanoate decarboxylation (rxn01208_c0)
   H+ + 2-isopropyl-3-oxosuccinate => CO2 + 4MOP  (cytosol)
   Genes: none (spontaneous)

6. 2 3 Dihydroxy 3 methylbutanoate NADP oxidoreductase (rxn03068_c0), EC 1.1.1.86
   NADP + 2,3-Dihydroxy-isovalerate <=> NADPH + H+ + 2-Oxo-3-hydroxyisovalerate  (cytosol)
   Genes: smc04346 or (smc04346)

7. 2 3 Dihydroxy 3 methylpentanoate NADP oxidoreductase (rxn03435_c0), EC 1.1.1.86
   NADP + 2,3-Dihydroxy-3-methylvalerate <=> NADPH + H+ + (R)-3-Hydroxy-3-methyl-2-oxopentanoate  (cytosol)
   Genes: smc04346 or (smc04346)

8. (S)-2-Aceto-2-hydroxybutanoate:NADP+ oxidoreductase (isomerizing) (rxn03436_c0), EC 1.1.1.86, 5.4.99.3
   2-Aceto-2-hydroxybutanoate <=> (R)-3-Hydroxy-3-methyl-2-oxopentanoate  (cytosol)
   Genes: smc04346 or (smc04346)

9. 2 3 Dihydroxy 3 methylpentanoate hydro lyase (rxn03437_c0), EC 4.2.1.9
   2,3-Dihydroxy-3-methylvalerate => H2O + 3MOP  (cytosol)
   Genes: smc04045 or (smc04045)